bin_140 (David-Lee86/min-com-choc): palmitate biosynthesis II (type II fatty acid synthase)
Organism: an organism or community that the file does not name
31 reactions and 6 genes.

1. acetoacetyl-[acyl-carrier protein] reductase (RXN-9514)
   an acetoacetyl-[acp] + NADPH + H+ → a (3R)-3-hydroxybutanoyl-[acp] + NADP+  (cytosol)
   Genes: (bin_140_contig84_1_174_-) or (bin_140_contig84_143_553_-)

2. (3R)-3-hydroxybutanoyl-[acyl-carrier-protein] hydratase (4.2.1.58-RXN)
   a (3R)-3-hydroxybutanoyl-[acp] → H2O + a (2E)-but-2-enoyl-[acp]  (cytosol)
   Genes: (bin_140_contig10_846_1037_+) or (bin_140_contig84_4208_4681_-)

3. crotonyl-[acp] reductase (RXN-9657)
   a (2E)-but-2-enoyl-[acp] + NADH + H+ → a butanoyl-[acp] + NAD+  (cytosol)
   Genes: bin_140_contig84_1483_2367_-

4. 3-oxo-hexanoyl-[acyl-carrier protein] synthase (RXN-9516)
   a butanoyl-[acp] + a malonyl-[acp] + H+ → a 3-oxohexanoyl-[acp] + CO2 + a soluble [acyl-carrier protein]  (cytosol)

5. 3-hydroxyhexanoyl-[acyl-carrier protein] reductase (RXN-9518)
   a 3-oxohexanoyl-[acp] + NADPH + H+ → a (3R)-3-hydroxyhexanoyl-[acp] + NADP+  (cytosol)
   Genes: (bin_140_contig84_1_174_-) or (bin_140_contig84_143_553_-)

6. (3R)-3-Hydroxybutanoyl-[acyl-carrier-protein] hydro-lyase (RXN-9520)
   a (3R)-3-hydroxyhexanoyl-[acp] → a (2E)-hex-2-enoyl-[acp] + H2O  (cytosol)
   Genes: (bin_140_contig10_846_1037_+) or (bin_140_contig84_4208_4681_-)

7. trans hex-2-enoyl-[acp]-reductase (RXN-9658)
   a (2E)-hex-2-enoyl-[acp] + NADH + H+ → a hexanoyl-[acp] + NAD+  (cytosol)
   Genes: bin_140_contig84_1483_2367_-

8. 3-oxo-octanoyl-[acyl-carrier protein] synthase (RXN-9523)
   a hexanoyl-[acp] + a malonyl-[acp] + H+ → a 3-oxooctanoyl-[acp] + CO2 + a soluble [acyl-carrier protein]  (cytosol)

9. 3-oxo-octanoyl-[acyl-carrier protein] reductase (RXN-9524)
   a 3-oxooctanoyl-[acp] + NADPH + H+ → a (3R)-3-hydroxyoctanoyl-[acp] + NADP+  (cytosol)
   Genes: (bin_140_contig84_1_174_-) or (bin_140_contig84_143_553_-)

10. (3R)-3-hydroxyoctanoyl-[acyl-carrier protein] hydro-lyase (oct-2-enoyl-[acyl-carrier protein]-forming) (4.2.1.59-RXN)
   a (3R)-3-hydroxyoctanoyl-[acp] → a (2E)-oct-2-enoyl-[acp] + H2O  (cytosol)
   Genes: (bin_140_contig10_846_1037_+) or (bin_140_contig84_4208_4681_-)

11. trans oct-2-enoyl-[acp] reductase (RXN-9659)
   a (2E)-oct-2-enoyl-[acp] + NADH + H+ → an octanoyl-[acp] + NAD+  (cytosol)
   Genes: bin_140_contig84_1483_2367_-

12. 3-oxo-decanoyl-[acyl-carrier protein] synthase (RXN-9527)
   an octanoyl-[acp] + a malonyl-[acp] + H+ → a 3-oxodecanoyl-[acp] + CO2 + a soluble [acyl-carrier protein]  (cytosol)

13. 3-oxo-decanoyl-[acyl-carrier protein] reductase (RXN-9528)
   a 3-oxodecanoyl-[acp] + NADPH + H+ → a (3R)-3-hydroxydecanoyl-[acp] + NADP+  (cytosol)
   Genes: (bin_140_contig84_1_174_-) or (bin_140_contig84_143_553_-)

14. (3R)-3-hydroxydecanoyl-[acyl-carrier protein] hydro-lyase (RXN-9655)
   a (3R)-3-hydroxydecanoyl-[acp] → a (2E)-dec-2-enoyl-[acp] + H2O  (cytosol)
   Genes: (bin_140_contig10_846_1037_+) or (bin_140_contig84_4208_4681_-)

15. trans-Δ2-decenoyl-[acp]-reductase (RXN-9660)
   a (2E)-dec-2-enoyl-[acp] + NADH + H+ → a decanoyl-[acp] + NAD+  (cytosol)
   Genes: bin_140_contig84_1483_2367_-

16. 3-oxo-dodecanoyl-[acyl-carrier protein] synthase (RXN-9531)
   a decanoyl-[acp] + a malonyl-[acp] + H+ → a 3-oxododecanoyl-[acp] + CO2 + a soluble [acyl-carrier protein]  (cytosol)

17. 3-oxo-dodecanoyl-[acyl-carrier protein] reductase (RXN-9532)
   a 3-oxododecanoyl-[acp] + NADPH + H+ → a (3R)-3-hydroxydodecanoyl-[acp] + NADP+  (cytosol)
   Genes: (bin_140_contig84_1_174_-) or (bin_140_contig84_143_553_-)

18. (3R)-3-Hydroxybutanoyl-[acyl-carrier-protein] hydro-lyase (RXN-9533)
   a (3R)-3-hydroxydodecanoyl-[acp] → a (2E)-dodec-2-enoyl-[acp] + H2O  (cytosol)
   Genes: (bin_140_contig10_846_1037_+) or (bin_140_contig84_4208_4681_-)

19. trans dodec-2-enoyl-[acp] reductase (RXN-9661)
   a (2E)-dodec-2-enoyl-[acp] + NADH + H+ → a dodecanoyl-[acp] + NAD+  (cytosol)
   Genes: bin_140_contig84_1483_2367_-

20. Dodecanoyl-[acyl-carrier-protein] hydrolase (3.1.2.21-RXN)
   a dodecanoyl-[acp] + H2O → a soluble [acyl-carrier protein] + laurate + H+  (cytosol)
   Genes: bin_140_contig55_29920_30663_-

21. fatty-acid--CoA ligase (dodecanoate), peroxisomal (RXN-16393)
   laurate + CoA + ATP → lauroyl-CoA + diphosphate + AMP  (cytosol)

22. dodecanoyl-[acyl-carrier-protein]:malonyl-[acyl-carrier-protein] (RXN-9535)
   a dodecanoyl-[acp] + a malonyl-[acp] + H+ → a 3-oxotetradecanoyl-[acp] + CO2 + a soluble [acyl-carrier protein]  (cytosol)

23. 3-oxo-meristoyl-[acyl-carrier protein] reductase (RXN-9536)
   a 3-oxotetradecanoyl-[acp] + NADPH + H+ → a (3R)-3-hydroxytetradecanoyl-[acp] + NADP+  (cytosol)
   Genes: (bin_140_contig84_1_174_-) or (bin_140_contig84_143_553_-)

24. (3R)-3-Hydroxypalmitoyl-[acyl-carrier-protein] hydro-lyase (RXN-9537)
   a (3R)-3-hydroxytetradecanoyl-[acp] → a (2E)-tetradec-2-enoyl-[acp] + H2O  (cytosol)
   Genes: (bin_140_contig10_846_1037_+) or (bin_140_contig84_4208_4681_-)

25. trans tetradec-2-enoyl-[acp] reductase (RXN-9662)
   a (2E)-tetradec-2-enoyl-[acp] + NADH + H+ → a myristoyl-[acp] + NAD+  (cytosol)
   Genes: bin_140_contig84_1483_2367_-

26. 3-oxo-palmitoyl-[acyl-carrier protein] synthase (RXN-9539)
   a myristoyl-[acp] + a malonyl-[acp] + H+ → a 3-oxohexadecanoyl-[acp] + CO2 + a soluble [acyl-carrier protein]  (cytosol)

27. 3-oxo-palmitoyl-[acyl-carrier protein] reductase (RXN-9540)
   a 3-oxohexadecanoyl-[acp] + NADPH + H+ → a (3R)-3-hydroxyhexadecanoyl-[acp] + NADP+  (cytosol)
   Genes: (bin_140_contig84_1_174_-) or (bin_140_contig84_143_553_-)

28. (3R)-3-hydroxypalmitoyl-[acyl-carrier protein] hydro-lyase (hexadec-2-enoyl-[acyl-carrier protein]-forming) (4.2.1.61-RXN)
   a (3R)-3-hydroxyhexadecanoyl-[acp] → H2O + a (2E)-hexadec-2-enoyl-[acp]  (cytosol)
   Genes: (bin_140_contig10_846_1037_+) or (bin_140_contig84_4208_4681_-)

29. trans hexadecenoyl-[acp] reductase (RXN-9663)
   a (2E)-hexadec-2-enoyl-[acp] + NADH + H+ → a palmitoyl-[acp] + NAD+  (cytosol)
   Genes: bin_140_contig84_1483_2367_-

30. fatty-acyl-ACP hydrolase (RXN-9549)
   a palmitoyl-[acp] + H2O → palmitate + a soluble [acyl-carrier protein] + H+  (cytosol)

31. Palmitate:CoA ligase (AMP-forming) (RXN-9623)
   palmitate + CoA + ATP → palmitoyl-CoA + diphosphate + AMP  (cytosol)